One subsystem of BA (cumbof/muODE), a genome-scale metabolic model of an organism or community that the file does not name: 3 reactions and 1 gene.

1. triacylglycerol acylhydrolase, EC 3.1.1.116, 3.1.1.79, 3.1.1.34
   H2O + Triglyceride <-> H+ + Carboxylic acid + 1,2-Diacyl-sn-glycerol  (cytosol)
   Genes: AP009256_1_1582
   KEGG R01369, R02250; MetaNetX MNXR106954

2. 1,2-Diacyl-sn-glycerol acylhydrolase, EC 3.1.1.116, 3.1.1.79, 3.1.1.34
   H2O + 1,2-Diacyl-sn-glycerol <-> H+ + Carboxylic acid + Glyceride  (cytosol)
   Genes: AP009256_1_1582
   KEGG R02687, R05209; MetaNetX MNXR107668

3. monoacylglycerol acylhydrolase, EC 3.1.1.116, 3.1.1.79, 3.1.1.34
   H2O + Glyceride <-> H+ + Glycerol + Carboxylic acid  (cytosol)
   Genes: AP009256_1_1582

Subsystem: triacylglycerol degradation